Tryptophan metabolism - Cellulophaga lytica DSM 7489
KEGG pathway cly00380
Organism: Cellulophaga lytica DSM 7489 (Prokaryotes > Bacteria > Bacteroidota > Cellulophaga)
The steps and any description are KEGG's general ones. This genome's genes are matched to them by orthology.
Class: Metabolism > Amino acid metabolism

[Tryptophan metabolism, tryptophan => kynurenine => 2-aminomuconate (module M00038, partly present)]
(1) L-Tryptophan => L-Formylkynurenine. L-Tryptophan + Oxygen <=> L-Formylkynurenine (R00678, EC 1.13.11.11). Catalysed by tryptophan 2,3-dioxygenase: Celly_1079.
(2) L-Formylkynurenine => L-Kynurenine. Reaction R01959. No gene is listed for this step.
(3) L-Kynurenine => 3-Hydroxy-L-kynurenine. L-Kynurenine + Oxygen + NADPH + H+ <=> 3-Hydroxy-L-kynurenine + NADP+ + H2O (R01960, EC 1.14.13.9). Catalysed by kynurenine 3-monooxygenase: Celly_0594.
(4) 3-Hydroxy-L-kynurenine => 3-Hydroxyanthranilate. 3-Hydroxy-L-kynurenine + H2O <=> 3-Hydroxyanthranilate + L-Alanine (R02668, EC 3.7.1.3). Catalysed by kynureninase: Celly_0597.
(5) 3-Hydroxyanthranilate => 2-Amino-3-carboxymuconate semialdehyde. 3-Hydroxyanthranilate + Oxygen <=> 2-Amino-3-carboxymuconate semialdehyde (R02665, EC 1.13.11.6). Catalysed by 3-hydroxyanthranilate 3,4-dioxygenase: Celly_1127.
(6) 2-Amino-3-carboxymuconate semialdehyde => 2-Aminomuconate semialdehyde. Reaction R04323. No gene is listed for this step.
(7) 2-Aminomuconate semialdehyde => 2-Aminomuconate. Reaction R03889. No gene is listed for this step.

[Further reactions]
3-Hydroxyanthranilate => Cinnavalininate. 2 3-Hydroxyanthranilate + 4 Oxygen <=> Cinnavalininate + 2 Superoxide + 2 Hydrogen peroxide + 2 H+ (R02670, EC 1.11.1.6). Catalysed by catalase: Celly_3031.
Indole-3-acetaldehyde => Indole-3-acetate. Indole-3-acetaldehyde + NAD+ + H2O <=> Indole-3-acetate + NADH + H+ (R02678, EC 1.2.1.3). Catalysed by aldehyde dehydrogenase (NAD+): Celly_1595.
(Indol-3-yl)acetamide => Indole-3-acetate. (Indol-3-yl)acetamide + H2O <=> Indole-3-acetate + Ammonia (R03096, EC 3.5.1.4). Catalysed by amidase: Celly_0477.
3-Indoleacetonitrile => Indole-3-acetate. 3-Indoleacetonitrile + 2 H2O <=> Indole-3-acetate + Ammonia (R03093, EC 3.5.5.1). Catalysed by nitrilase: Celly_0836.
L-Formylkynurenine => Formylanthranilate. L-Formylkynurenine + H2O <=> Formylanthranilate + L-Alanine (R03936, EC 3.7.1.3). Catalysed by kynureninase: Celly_0597.
L-Kynurenine => Anthranilate. L-Kynurenine + H2O <=> Anthranilate + L-Alanine (R00987, EC 3.7.1.3). Catalysed by kynureninase: Celly_0597.
2-Oxoadipate => Glutaryl-CoA. 2-Oxoadipate + CoA + NAD+ <=> Glutaryl-CoA + CO2 + NADH + H+ (R01933, EC 1.2.1.-). Catalysed by dihydrolipoyl dehydrogenase: Celly_0193, Celly_3023; 2-oxoglutarate dehydrogenase E2 component (dihydrolipoamide succinyltransferase): Celly_0487, Celly_1821.
Glutaryl-CoA => Crotonoyl-CoA. Glutaryl-CoA + Electron-transferring flavoprotein <=> Crotonoyl-CoA + Reduced electron-transferring flavoprotein + CO2 (R02488, EC 1.3.8.6). Catalysed by glutaryl-CoA dehydrogenase: Celly_1694.
Acetoacetyl-CoA => Acetyl-CoA. 2 Acetyl-CoA <=> CoA + Acetoacetyl-CoA (R00238, EC 2.3.1.9). Catalysed by acetyl-CoA C-acetyltransferase: Celly_2417.
5-Hydroxyindoleacetaldehyde => 5-Hydroxyindoleacetate. 5-Hydroxyindoleacetaldehyde + NAD+ + H2O <=> 5-Hydroxyindoleacetate + H+ + NADH (R04903, EC 1.2.1.3). Catalysed by aldehyde dehydrogenase (NAD+): Celly_1595.
